# De Novo Triacylglycerol Biosynthesis TG(14:1(9Z)/22:2(13Z,16Z)/24:1(15Z)) (SMP0021007, PW021882)

Organism: Homo sapiens
Category: Metabolic

## Summary
A triglyceride (TG, triacylglycerol, TAG, or triacylglyceride) is an ester derived from glycerol and three fatty acids. Triglycerides are the main constituents of body fat in humans and other animals, as well as vegetable fat. They are also present in the blood to enable the bidirectional transference of adipose fat and blood glucose from the liver, and are a major component of human skin oils. (Wikipedia) De novo biosynthesis of triglycerides is also known as the phosphatidic acid pathway, and it is mainly associated with the liver and adipose tissue. All membrane-localized enzymes are coloured dark green in the image. First, dihydroxyacetone phosphate (or glycerone phosphate) from glycolysis is used by the cytosolic enzyme glycerol-3-phosphate dehydrogenase [NAD(+)] to synthesize sn-glycerol 3-phosphate. Second, the mitochondrial outer membrane enzyme glycerol-3-phosphate acyltransferase esterifies an acyl-group to the sn-1 position of sn-glycerol 3-phosphate to form 1-acyl-sn-glycerol 3-phosphate (lysophosphatidic acid or LPA). The next three steps are localized to the endoplasmic reticulum membrane. The enzyme 1-acyl-sn-glycerol-3-phosphate acyltransferase converts LPA into phosphatidic acid (1,2-diacyl-sn-glycerol 3-phosphate) by esterifying an acyl-group to the sn-2 position of the glycerol backbone. Next, magnesium-dependent phosphatidate phosphatase catalyzes the conversion of phosphatidic acid into diacylglycerol. Last, the enzyme diacylglycerol O-acyltransferase synthesizes triacylglycerol from diacylglycerol and a fatty acyl-CoA.

## Reactions
1. NADH + Dihydroxyacetone phosphate + Hydrogen Ion => NAD + Glycerol 3-phosphate; catalysed by Glycerol-3-phosphate dehydrogenase [NAD(+)], cytoplasmic (GPD1)
2. Myristoleoyl-CoA + Glycerol 3-phosphate => Coenzyme A + LPA(14:1(9Z)/0:0); catalysed by Glycerol-3-phosphate acyltransferase 1, mitochondrial (GPAM)
3. LPA(14:1(9Z)/0:0) + Docosadienoyl-CoA => Coenzyme A + PA(14:1(9Z)/22:2(13Z,16Z)); catalysed by 1-acyl-sn-glycerol-3-phosphate acyltransferase alpha (AGPAT1)
4. PA(14:1(9Z)/22:2(13Z,16Z)) + Water => DG(14:1(9Z)/22:2(13Z,16Z)/0:0) + Phosphate; catalysed by Phosphatidate phosphatase LPIN1 (LPIN1)
5. Nervonoyl-CoA + DG(14:1(9Z)/22:2(13Z,16Z)/0:0) => Coenzyme A + TG(14:1(9Z)/22:2(13Z,16Z)/24:1(15Z)); catalysed by Diacylglycerol O-acyltransferase 1 (DGAT1)

## Linked pathways
Glycolysis via Dihydroxyacetone phosphate

## Proteins
Glycerol-3-phosphate acyltransferase 1, mitochondrial (GPAM, Q9HCL2); Glycerol-3-phosphate dehydrogenase [NAD(+)], cytoplasmic (GPD1, P21695); 1-acyl-sn-glycerol-3-phosphate acyltransferase alpha (AGPAT1, Q99943); Diacylglycerol O-acyltransferase 1 (DGAT1, O75907); Phosphatidate phosphatase LPIN1 (LPIN1, Q14693)

## Metabolites
Coenzyme A; DG(14:1(9Z)/22:2(13Z,16Z)/0:0); Dihydroxyacetone phosphate; Docosadienoyl-CoA; Glycerol 3-phosphate; Hydrogen Ion; LPA(14:1(9Z)/0:0); Myristoleoyl-CoA; NAD; NADH; Nervonoyl-CoA; PA(14:1(9Z)/22:2(13Z,16Z)); Phosphate; TG(14:1(9Z)/22:2(13Z,16Z)/24:1(15Z)); Water

## References
PMID 18238778, PMID 21873652, PMID 16214399, PMID 8944226, PMID 24549054, PMID 7772607, PMID 14702039, PMID 17974005